One subsystem of Stanieria-Cyanosphaera (paromita98/RECONSTRUCTION-OF-GENOME-SCALE-METABOLIC-MODEL), a genome-scale metabolic model of Stanieria cyanosphaera: 8 reactions.

- NAD + Lithocholate <-> H+ + NADH + 3-Oxo-5beta-cholanate in the cytosol. 3alpha-Hydroxy-5beta-cholanate:NAD+ oxidoreductase (EC 1.1.1.52), no gene assigned.
- NADP + Lithocholate <-> H+ + NADPH + 3-Oxo-5beta-cholanate in the cytosol. lithocholate dehydrogenase (EC 1.1.1.392), no gene assigned.
- NAD + Isolithocholate <-> H+ + NADH + 3-Oxo-5beta-cholanate in the cytosol. 3beta-hydroxycholanate 3-dehydrogenase (NAD+) forming isoLCA (EC 1.1.1.391), no gene assigned.
- NADP + Isolithocholate <-> H+ + NADPH + 3-Oxo-5beta-cholanate in the cytosol. 3beta-hydroxycholanate 3-dehydrogenase (NADP+) forming isoLCA (EC 1.1.1.393), no gene assigned.
- NAD + 3beta,12alpha-dihydroxy-5beta-cholan-24-oate <-> H+ + NADH + (5beta,12alpha)-12-hydroxy-3-oxocholan-24-oate in the cytosol. 3beta-hydroxycholanate 3-dehydrogenase (NAD+) forming isoDCA, no gene assigned.
- NADP + Deoxycholate <-> H+ + NADPH + (5beta,12alpha)-12-hydroxy-3-oxocholan-24-oate in the cytosol. 3alpha-hydroxycholanate dehydrogenase (NADP+) utilizing DCA (EC 1.1.1.392), no gene assigned.
- NAD + Deoxycholate <-> H+ + NADH + (5beta,12alpha)-12-hydroxy-3-oxocholan-24-oate in the cytosol. 3alpha-hydroxycholanate dehydrogenase (NAD+) utilizing DCA (EC 1.1.1.52), no gene assigned.
- NADP + 3beta,12alpha-dihydroxy-5beta-cholan-24-oate <-> H+ + NADPH + (5beta,12alpha)-12-hydroxy-3-oxocholan-24-oate in the cytosol. 3beta-hydroxycholanate 3-dehydrogenase (NADP+) forming isoDCA (EC 1.1.1.393), no gene assigned.

Subsystem: ISOBILE-BIOSYN